One subsystem of 16bestgem Thalassiosira pseudonana, a genome-scale metabolic model of Thalassiosira pseudonana: 3 reactions and 8 genes.

- a CDP-diacylglycerol + sn-glycerol 3-phosphate -> CMP + a phosphatidylglycerophosphate + H+ in the cytosol. 3-phosphatidyl-1'-glycerol-3'-phosphate synthase, encoded by (THAPSDRAFT_262734) or (THAPSDRAFT_37097).
- a phosphatidylglycerophosphate + H2O -> a phosphatidylglycerol + phosphate in the cytosol. PGP phosphatase, encoded by (THAPS_38164) or (THAPSDRAFT_268574) or (THAPSDRAFT_4452) or (THAPSDRAFT_33728).
- 2 a phosphatidylglycerol -> a cardiolipin + glycerol in the cytosol. CARDIOLIPSYN-RXN, encoded by (THAPSDRAFT_260941) or (THAPS_6800).

Genes: THAPSDRAFT_260941, THAPS_6800, THAPS_38164, THAPSDRAFT_268574, THAPSDRAFT_4452, THAPSDRAFT_33728, THAPSDRAFT_262734, THAPSDRAFT_37097

Subsystem: cardiolipin biosynthesis I